MetaCyc:5-aminoimidazole ribonucleotide biosynthesis I in an organism or community that the file does not name
Subsystem of Model Exported from COBRA Toolbox (emilpaulitz/PCM), a genome-scale metabolic model of an organism or community that the file does not name. It holds 9 reactions and 6 genes.

reaction | equation | compartment | EC | gene rule | PMID
FGAMAL_h: FGAM_L-glutamate amido-ligase | H2O, water + Adenosine 5-triphosphate + Glutamine + 5-phosphoribosyl-formylglycinamide + 713.878 prot_G00208 → Adenosine 5-diphosphate + Orthophosphate + Glutamate + H+, proton + 5-phosphoribosyl-N-formyl glycineamidine | chloroplast | 6.3.5.3 | ATSus_1_1G66160 | -
R01072_EXP_1: 5-phosphoribosylamine:diphosphate phospho-alpha-D-ribosyltransferase (glutamate-amidating) | Diphosphate, Pyrophosphate + Glutamate + 5-phospho-beta-D-ribosylaminium + 0.00689183 prot_G00586 → H2O, water + Glutamine + 5-Phosphoribosyl 1-pyrophosphate | chloroplast | 2.4.2.14 | ATSus_1_2G16630 | -
R01072_REV_EXP_1: 5-phosphoribosylamine:diphosphate phospho-alpha-D-ribosyltransferase (glutamate-amidating) (reversible) | H2O, water + Glutamine + 5-Phosphoribosyl 1-pyrophosphate + 0.00689183 prot_G00586 → Diphosphate, Pyrophosphate + Glutamate + 5-phospho-beta-D-ribosylaminium | chloroplast | 2.4.2.14 | ATSus_1_2G16630 | -
R01072_EXP_2: 5-phosphoribosylamine:diphosphate phospho-alpha-D-ribosyltransferase (glutamate-amidating) | Diphosphate, Pyrophosphate + Glutamate + 5-phospho-beta-D-ribosylaminium + 0.00679928 prot_G01169 → H2O, water + Glutamine + 5-Phosphoribosyl 1-pyrophosphate | chloroplast | 2.4.2.14 | ATSus_1_4G42090 | -
R01072_REV_EXP_2: 5-phosphoribosylamine:diphosphate phospho-alpha-D-ribosyltransferase (glutamate-amidating) (reversible) | H2O, water + Glutamine + 5-Phosphoribosyl 1-pyrophosphate + 0.00679928 prot_G01169 → Diphosphate, Pyrophosphate + Glutamate + 5-phospho-beta-D-ribosylaminium | chloroplast | 2.4.2.14 | ATSus_1_4G42090 | -
R01072_EXP_3: 5-phosphoribosylamine:diphosphate phospho-alpha-D-ribosyltransferase (glutamate-amidating) | Diphosphate, Pyrophosphate + Glutamate + 5-phospho-beta-D-ribosylaminium + 0.00647396 prot_G01141 → H2O, water + Glutamine + 5-Phosphoribosyl 1-pyrophosphate | chloroplast | 2.4.2.14 | ATSus_1_4G46080 | -
R01072_REV_EXP_3: 5-phosphoribosylamine:diphosphate phospho-alpha-D-ribosyltransferase (glutamate-amidating) (reversible) | H2O, water + Glutamine + 5-Phosphoribosyl 1-pyrophosphate + 0.00647396 prot_G01141 → Diphosphate, Pyrophosphate + Glutamate + 5-phospho-beta-D-ribosylaminium | chloroplast | 2.4.2.14 | ATSus_1_4G46080 | -
PRAGL_h: PRAM_GAR lygase | Adenosine 5-triphosphate + Glycine + 5-phospho-beta-D-ribosylaminium + 1.86004 prot_G00050 → Adenosine 5-diphosphate + Orthophosphate + H+, proton + 5-phosphoribosylglycineamide | chloroplast | 6.3.4.13 | ATSus_1_1G18670 | -
FPAL_h: 2-Formamido-5-phospo-ribosyl acetamide cyclo-ligase | Adenosine 5-triphosphate + 5-phosphoribosyl-N-formyl glycineamidine + 2.395 prot_G00890 → Adenosine 5-diphosphate + Orthophosphate + H+, proton + 5-Aminoimidazole ribonucleotide | chloroplast | 6.3.3.1 | ATSus_1_3G50760 | -

Genes: ATSus_1_1G66160, ATSus_1_3G50760, ATSus_1_1G18670, ATSus_1_2G16630, ATSus_1_4G42090, ATSus_1_4G46080